Organism: Homo sapiens
Category: Metabolic

Summary
A triglyceride (TG, triacylglycerol, TAG, or triacylglyceride) is an ester derived from glycerol and three fatty acids. Triglycerides are the main constituents of body fat in humans and other animals, as well as vegetable fat. They are also present in the blood to enable the bidirectional transference of adipose fat and blood glucose from the liver, and are a major component of human skin oils. (Wikipedia) De novo biosynthesis of triglycerides is also known as the phosphatidic acid pathway, and it is mainly associated with the liver and adipose tissue. All membrane-localized enzymes are coloured dark green in the image. First, dihydroxyacetone phosphate (or glycerone phosphate) from glycolysis is used by the cytosolic enzyme glycerol-3-phosphate dehydrogenase [NAD(+)] to synthesize sn-glycerol 3-phosphate. Second, the mitochondrial outer membrane enzyme glycerol-3-phosphate acyltransferase esterifies an acyl-group to the sn-1 position of sn-glycerol 3-phosphate to form 1-acyl-sn-glycerol 3-phosphate (lysophosphatidic acid or LPA). The next three steps are localized to the endoplasmic reticulum membrane. The enzyme 1-acyl-sn-glycerol-3-phosphate acyltransferase converts LPA into phosphatidic acid (1,2-diacyl-sn-glycerol 3-phosphate) by esterifying an acyl-group to the sn-2 position of the glycerol backbone. Next, magnesium-dependent phosphatidate phosphatase catalyzes the conversion of phosphatidic acid into diacylglycerol. Last, the enzyme diacylglycerol O-acyltransferase synthesizes triacylglycerol from diacylglycerol and a fatty acyl-CoA.

Steps
1. NADH + Dihydroxyacetone phosphate + Hydrogen Ion => NAD + Glycerol 3-phosphate; catalysed by Glycerol-3-phosphate dehydrogenase [NAD(+)], cytoplasmic (GPD1)
2. Docosanoyl-CoA + Glycerol 3-phosphate => Coenzyme A + LPA(22:0/0:0); catalysed by Glycerol-3-phosphate acyltransferase 1, mitochondrial (GPAM)
3. Isoheptadecanoyl-CoA + LPA(22:0/0:0) => Coenzyme A + PA(22:0/i-17:0); catalysed by 1-acyl-sn-glycerol-3-phosphate acyltransferase alpha (AGPAT1)
4. PA(22:0/i-17:0) + Water => DG(22:0/i-17:0/0:0) + Phosphate; catalysed by Phosphatidate phosphatase LPIN1 (LPIN1)
5. DG(22:0/i-17:0/0:0) + Pentadecanoyl-CoA => Coenzyme A + TG(22:0/i-17:0/15:0); catalysed by Diacylglycerol O-acyltransferase 1 (DGAT1)

Linked pathways
Glycolysis via Dihydroxyacetone phosphate

Proteins
Glycerol-3-phosphate acyltransferase 1, mitochondrial (GPAM, Q9HCL2); Glycerol-3-phosphate dehydrogenase [NAD(+)], cytoplasmic (GPD1, P21695); 1-acyl-sn-glycerol-3-phosphate acyltransferase alpha (AGPAT1, Q99943); Diacylglycerol O-acyltransferase 1 (DGAT1, O75907); Phosphatidate phosphatase LPIN1 (LPIN1, Q14693)

Metabolites
Coenzyme A; DG(22:0/i-17:0/0:0); Dihydroxyacetone phosphate; Docosanoyl-CoA; Glycerol 3-phosphate; Hydrogen Ion; Isoheptadecanoyl-CoA; LPA(22:0/0:0); NAD; NADH; PA(22:0/i-17:0); Pentadecanoyl-CoA; Phosphate; TG(22:0/i-17:0/15:0); Water

References
PMID 18238778, PMID 21873652, PMID 16214399, PMID 8944226, PMID 24549054, PMID 7772607, PMID 14702039, PMID 17974005

Pathway: De Novo Triacylglycerol Biosynthesis TG(22:0/i-17:0/15:0) (SMP0036628, PW037530)